One subsystem of 2775506928_genes (wtscott31/megasphaera-mjr8396c-gem), a genome-scale metabolic model of Megasphaera sp. MJR8396C: 13 reactions and 5 genes.

- H2O + Fumarylacetoacetate => H+ + Fumarate + Acetoacetate in the cytosol. 4-fumarylacetoacetate fumarylhydrolase (EC 3.7.1.2), encoded by 2776382270.
- L-Tyrosine + 4-methylthio 2-oxobutyrate <=> L-Methionine + p-hydroxyphenylpyruvate in the cytosol. methionine aminotransferase (EC 2.6.1.1, 2.6.1.57, 2.6.1.5, 2.6.1.27), encoded by 2776382595 or 2776382817 or 2776382895 or 2776383065.
- L-Glutamate + 4-methylthio 2-oxobutyrate <=> 2-Oxoglutarate + L-Methionine in the cytosol. 2-keto-4-methylthiobutyrate transamination (EC 2.6.1.1, 2.6.1.57, 2.6.1.27), encoded by 2776382595 or 2776382817 or 2776382895 or 2776383065.
- 2-Oxoglutarate + L-Aspartate <=> L-Glutamate + Oxaloacetate in the cytosol. L-Aspartate:2-oxoglutarate aminotransferase (EC 2.6.1.1, 2.6.1.57, 2.6.1.27), encoded by 2776382595 or 2776382817 or 2776382895 or 2776383065.
- 2-Oxoglutarate + L-Tryptophan <=> L-Glutamate + Indolepyruvate in the cytosol. L-Tryptophan:2-oxoglutarate aminotransferase (EC 2.6.1.1, 2.6.1.57, 2.6.1.27), encoded by 2776382595 or 2776382817 or 2776382895 or 2776383065.
- 2-Oxoglutarate + L-Phenylalanine <=> L-Glutamate + Phenylpyruvate in the cytosol. L-Phenylalanine:2-oxoglutarate aminotransferase (EC 2.6.1.1, 2.6.1.57, 2.6.1.27), encoded by 2776382595 or 2776382817 or 2776382895 or 2776383065.
- 2-Oxoglutarate + L-Tyrosine <=> L-Glutamate + p-hydroxyphenylpyruvate in the cytosol. L-Tyrosine:2-oxoglutarate aminotransferase (EC 2.6.1.1, 2.6.1.57, 2.6.1.27), encoded by 2776382595 or 2776382817 or 2776382895 or 2776383065.
- 2-Oxoglutarate + L-Cysteine <=> L-Glutamate + Mercaptopyruvate in the cytosol. L-Cysteine:2-oxoglutarate aminotransferase (EC 2.6.1.1, 2.6.1.57, 2.6.1.27), encoded by 2776382595 or 2776382817 or 2776382895 or 2776383065.
- 2-Oxoglutarate + L-Cysteate <=> L-Glutamate + 3-Sulfopyruvate in the cytosol. L-Cysteate:2-oxoglutarate aminotransferase (EC 2.6.1.1, 2.6.1.57, 2.6.1.27), encoded by 2776382595 or 2776382817 or 2776382895 or 2776383065.
- 2-Oxoglutarate + 3-Sulfinoalanine <=> L-Glutamate + 3-Sulfinopyruvate in the cytosol. 3-Sulfino-L-alanine:2-oxoglutarate aminotransferase (EC 2.6.1.1, 2.6.1.57, 2.6.1.27), encoded by 2776382595 or 2776382817 or 2776382895 or 2776383065.
- 2-Oxoglutarate + 5-Hydroxy-L-tryptophan <=> L-Glutamate + 5-Hydroxyindolepyruvate in the cytosol. 5-Hydroxy-L-tryptophan:2-oxoglutarate aminotransferase (EC 2.6.1.1, 2.6.1.57, 2.6.1.27), encoded by 2776382595 or 2776382817 or 2776382895 or 2776383065.
- 2-Oxoglutarate + (2S,4R)-2-amino-4-hydroxypentanedioate <=> L-Glutamate + (2R)-2-hydroxy-4-oxopentanedioate in the cytosol. L-erythro-4-Hydroxyglutamate:2-oxoglutarate aminotransferase (EC 2.6.1.1, 2.6.1.57, 2.6.1.27), encoded by 2776382595 or 2776382817 or 2776382895 or 2776383065.
- Oxaloacetate + Pretyrosine <=> L-Aspartate + Prephenate in the cytosol. L-arogenate:2-oxoglutarate aminotransferase (EC 2.6.1.1, 2.6.1.57, 2.6.1.27), encoded by 2776382595 or 2776382817 or 2776382895 or 2776383065.

Subsystem: L-tyrosine degradation I